Path2Models BMID000000140427: Ethylbenzene degradation
Organism: Escherichia coli (strain K12 / W3110 / ATCC 27325 / DSM 5911)
2 reactions and 4 genes.
The model assigns no subsystems; reactions are grouped by the KEGG pathway of their KEGG reaction, so a group may be only a fragment of its pathway. Arrows are two-way because the pipeline did not curate directions.

1. R05506 (MNXR59866_i), EC 2.3.1.-, 2.3.1.16
   CoA + 3-oxo-3-phenylpropionyl-CoA ⇌ acetyl-CoA(4-) + benzoyl-CoA  (intracellular)
   Genes: Y75_p2308 or Y75_p3335

2. R05440 (MNXR16109_i), EC 1.14.12.-
   H(+) + NADH(2-) + ethylbenzene + dioxygen ⇌ cis-1,2-dihydro-3-ethylcatechol + NAD(+)  (intracellular)
   Genes: Y75_p2493 or Y75_p2495